AGORA2 Helicobacter pylori Sat464: Glycerophospholipid metabolism
Organism: Helicobacter pylori Sat464
135 reactions and 31 genes.
Reactions are grouped by the subsystem they have in other AGORA2 strains.

1. S-adenosylhomocysteine nucleosidase, EC 3.2.2.9
   S-Adenosyl-L-homocysteine + H2O -> Adenine + S-Ribosyl-L-homocysteine  (cytoplasm)

2. 14-methyl-hexa-decanoyl-ACP[acyl-carrier-protein] transferase, EC 2.3.1.180
   14-methyl-hexa-decanoyl-ACP + CoA <-> acyl carrier protein + fa12coa,Anteiso-C17:0 CoA Anteisoheptadecanoyl-CoA  (cytoplasm)
   Genes: WP_001199057.1 or HPSAT_RS00415

3. 2-methylbutanoyl-CoA[acyl-carrier-protein] transferase, EC 2.3.1.180
   2-methylbutanoyl-CoA(4-) + acyl carrier protein <-> 2-methylbutanoyl-ACP,2-methylbutyryl-ACP + CoA  (cytoplasm)
   Genes: WP_001199057.1 or HPSAT_RS00415

4. 12-methyl-tetra-decanoyl-ACP[acyl-carrier-protein] transferase, EC 2.3.1.180
   12-methyl-tetra-decanoyl-ACP + CoA <-> acyl carrier protein + fa4coa,Anteiso-C15:0 CoA Anteisopentadecanoyl-CoA  (cytoplasm)
   Genes: WP_001199057.1 or HPSAT_RS00415

5. 2-methylpropionyl-CoA[acyl-carrier-protein] transferase, EC 2.3.1.180
   acyl carrier protein + isobutyryl-CoA(4-) <-> 2-methylpropionyl-ACP,isobutyryl-ACP + CoA  (cytoplasm)
   Genes: HPSAT_RS00415 or WP_001199057.1

6. 14-methyl-pentadecanoyl-ACP[acyl-carrier-protein] transferase, EC 2.3.1.180
   14-methyl-pentadecanoyl-ACP + CoA <-> acyl carrier protein + fa6coa,Iso-C16:0 CoA Isohexadecanoyl-CoA  (cytoplasm)
   Genes: HPSAT_RS00415 or WP_001199057.1

7. 15-methyl-hexa-decanoyl-ACP[acyl-carrier-protein] transferase, EC 2.3.1.180
   15-methyl-hexa-decanoyl-ACP + CoA <-> acyl carrier protein + fa11coa, Iso-C17:0 CoA Isoheptadecanoyl-CoA  (cytoplasm)
   Genes: WP_001199057.1 or HPSAT_RS00415

8. 13-methyl-tetra-decanoyl-ACP[acyl-carrier-protein] transferase, EC 2.3.1.180
   13-methyl-tetra-decanoyl-ACP + CoA <-> acyl carrier protein + fa3coa,Iso-C15:0 CoA Isopentadecanoyl-CoA  (cytoplasm)
   Genes: WP_001199057.1 or HPSAT_RS00415

9. 12-methyl-tridecanoyl-ACP[acyl-carrier-protein] transferase, EC 2.3.1.180
   12-methyl-tridecanoyl-ACP + CoA <-> acyl carrier protein + fa1coa,Iso-C14:0 CoA Isotetradecanoyl-CoA  (cytoplasm)
   Genes: WP_001199057.1 or HPSAT_RS00415

10. 3-methylbutanoyl-CoA[acyl-carrier-protein] transferase, EC 2.3.1.180
   acyl carrier protein + Isovaleryl-CoA <-> 3-methylbutanoyl-ACP,isovaleryl-ACP + CoA  (cytoplasm)
   Genes: WP_001199057.1 or HPSAT_RS00415

11. Malonyl CoAacyl carrier protein S malonyltransferase
   acyl carrier protein + Malonyl-CoA -> CoA + Malonyl-[acyl-carrier protein]  (cytoplasm)
   Genes: WP_001199057.1 or HPSAT_RS00415

12. hexadecanoyl-ACP[acyl-carrier-protein] transferase, EC 2.3.1.180
   CoA + Palmitoyl-ACP (n-C16:0ACP) <-> acyl carrier protein + Palmitoyl-CoA (n-C16:0CoA)  (cytoplasm)
   Genes: WP_001199057.1 or HPSAT_RS00415

13. stearyl-ACP[acyl-carrier-protein] transferase, EC 2.3.1.180
   CoA + Octadecanoyl-ACP (n-C18:0ACP) <-> acyl carrier protein + Stearoyl-CoA (n-C18:0CoA)  (cytoplasm)
   Genes: HPSAT_RS00415 or WP_001199057.1

14. tetradecanoyl-ACP[acyl-carrier-protein] transferase, EC 2.3.1.180
   CoA + Myristoyl-ACP (n-C14:0ACP) <-> acyl carrier protein + Tetradecanoyl-CoA (n-C14:0CoA)  (cytoplasm)
   Genes: WP_001199057.1 or HPSAT_RS00415

15. myristoyl-1-acylglycerol-3-phosphate O-acyltransferase, EC 2.3.1.51
   1-tetradecanoyl-sn-glycerol 3-phosphate + Tetradecanoyl-CoA (n-C14:0CoA) -> CoA + 1,2-ditetradecanoyl-sn-glycerol 3-phosphate  (cytoplasm)
   Genes: WP_000841264.1 or HPSAT_RS06365

16. CDP-diacylglycerol synthetase (n-C14:0), EC 2.7.7.41
   CTP + H+ + 1,2-ditetradecanoyl-sn-glycerol 3-phosphate -> CDP-1,2-ditetradecanoylglycerol + Diphosphate  (cytoplasm)
   Genes: WP_000656911.1 or HPSAT_RS01035

17. CDP-Diacylglycerol pyrophostatase (n-C14:0), EC 3.6.1.26
   CDP-1,2-ditetradecanoylglycerol + H2O -> CMP + 2 H+ + 1,2-ditetradecanoyl-sn-glycerol 3-phosphate  (cytoplasm)
   Genes: HPSAT_RS02335

18. Phosphatidylglycerol synthase (n-C14:0), EC 2.7.8.5
   CDP-1,2-ditetradecanoylglycerol + Glycerol 3-phosphate -> CMP + H+ + Phosphatidylglycerophosphate (ditetradecanoyl, n-C14:0)  (cytoplasm)
   Genes: WP_014534388.1 or HPSAT_RS02120

19. phosphatidylglycerol phosphate phosphatase (n-C14:0), EC 3.1.3.27
   H2O + Phosphatidylglycerophosphate (ditetradecanoyl, n-C14:0) -> Phosphatidylglycerol (ditetradecanoyl, n-C14:0) + phosphate  (cytoplasm)
   Genes: HPSAT_RS03050 or WP_001032175.1

20. Phosphatidylserine syntase (n-C14:0), EC 2.7.8.8
   CDP-1,2-ditetradecanoylglycerol + L-serine -> CMP + H+ + phosphatidylserine (ditetradecanoyl, n-C14:0)  (cytoplasm)
   Genes: WP_001122208.1 or HPSAT_RS01845

21. stearoyl-1-acylglycerol-3-phosphate O-acyltransferase, EC 2.3.1.51
   1-octadecanoyl-sn-glycerol 3-phosphate + Stearoyl-CoA (n-C18:0CoA) -> CoA + 1,2-dioctadecanoyl-sn-glycerol 3-phosphate  (cytoplasm)
   Genes: HPSAT_RS06365 or WP_000841264.1

22. CDP-diacylglycerol synthetase (n-C18:0), EC 2.7.7.41
   CTP + H+ + 1,2-dioctadecanoyl-sn-glycerol 3-phosphate -> CDP-1,2-dioctadecanoylglycerol + Diphosphate  (cytoplasm)
   Genes: WP_000656911.1 or HPSAT_RS01035

23. CDP-Diacylglycerol pyrophostatase (n-C18:0), EC 3.6.1.26
   CDP-1,2-dioctadecanoylglycerol + H2O -> CMP + 2 H+ + 1,2-dioctadecanoyl-sn-glycerol 3-phosphate  (cytoplasm)
   Genes: HPSAT_RS02335

24. Phosphatidylglycerol synthase (n-C18:0), EC 2.7.8.5
   CDP-1,2-dioctadecanoylglycerol + Glycerol 3-phosphate -> CMP + H+ + Phosphatidylglycerophosphate (dioctadecanoyl, n-C18:0)  (cytoplasm)
   Genes: HPSAT_RS02120 or WP_014534388.1

25. phosphatidylglycerol phosphate phosphatase (n-C18:0), EC 3.1.3.27
   H2O + Phosphatidylglycerophosphate (dioctadecanoyl, n-C18:0) -> Phosphatidylglycerol (dioctadecanoyl, n-C18:0) + phosphate  (cytoplasm)
   Genes: HPSAT_RS03050 or WP_001032175.1

26. stearoyl-cardiolipin synthase, EC 2.7.8.-
   2 Phosphatidylglycerol (dioctadecanoyl, n-C18:0) <-> cardiolipin (tetraoctadecanoyl, n-C18:0) + Glycerol  (cytoplasm)

27. anteisoheptadecanoyl-cardiolipin synthase, EC 2.7.8.-
   2 Phosphatidylglycerol (14-methyl-hexadecanoyl, anteiso-C17) <-> cardiolipin (14-methyl-hexadecanoyl, anteiso-C17) + Glycerol  (cytoplasm)

28. isoheptadecanoyl-cardiolipin synthase, EC 2.7.8.-
   2 Phosphatidylglycerol (15-methyl-hexadecanoyl, iso-C17) <-> cardiolipin (15-methyl-hexadecanoyl, iso-C17) + Glycerol  (cytoplasm)

29. Glycerol Kinase, EC 2.7.1.30
   ATP + Glycerol -> ADP + Glycerol 3-phosphate + H+  (cytoplasm)

30. glycerol-3-phosphate acyltransferase (C12:0), EC 2.3.1.15
   Dodecanoyl-ACP (n-C12:0ACP) + Glycerol 3-phosphate -> 1-acyl-sn-glycerol 3-phosphate(2-) + acyl carrier protein  (cytoplasm)
   Genes: WP_014534476.1 or (HPSAT_RS00965 and HPSAT_RS07095)

31. 1-tetradecanoyl-sn-glycerol 3-phosphate O-acyltransferase (n-C12:0), EC 2.3.1.51
   1-acyl-sn-glycerol 3-phosphate(2-) + Dodecanoyl-ACP (n-C12:0ACP) -> acyl carrier protein + 1,2-didodecanoyl-sn-glycerol 3-phosphate  (cytoplasm)
   Genes: WP_000841264.1 or HPSAT_RS06365

32. CDP-diacylglycerol synthetase (n-C12:0), EC 2.7.7.41
   CTP + H+ + 1,2-didodecanoyl-sn-glycerol 3-phosphate -> CDP-1,2-didodecanoylglycerol + Diphosphate  (cytoplasm)
   Genes: HPSAT_RS01035 or WP_000656911.1

33. CDP-Diacylglycerol pyrophostatase (n-C12:0), EC 3.6.1.26
   CDP-1,2-didodecanoylglycerol + H2O -> CMP + 2 H+ + 1,2-didodecanoyl-sn-glycerol 3-phosphate  (cytoplasm)
   Genes: HPSAT_RS02335

34. Phosphatidylglycerol synthase (n-C12:0), EC 2.7.8.5
   CDP-1,2-didodecanoylglycerol + Glycerol 3-phosphate -> CMP + H+ + Phosphatidylglycerophosphate (didodecanoyl, n-C12:0)  (cytoplasm)
   Genes: HPSAT_RS02120 or WP_014534388.1

35. phosphatidylglycerol phosphate phosphatase (n-C14:0), EC 3.1.3.27
   H2O + Phosphatidylglycerophosphate (didodecanoyl, n-C12:0) -> Phosphatidylglycerol (didodecanoyl, n-C12:0) + phosphate  (cytoplasm)
   Genes: HPSAT_RS03050 or WP_001032175.1

36. Phosphatidylserine syntase (n-C12:0), EC 2.7.8.8
   CDP-1,2-didodecanoylglycerol + L-serine -> CMP + H+ + phosphatidylserine (didodecanoyl, n-C12:0)  (cytoplasm)
   Genes: HPSAT_RS01845 or WP_001122208.1

37. glycerol-3-phosphate acyltransferase (C14:0), EC 2.3.1.15
   Glycerol 3-phosphate + Myristoyl-ACP (n-C14:0ACP) -> 1-tetradecanoyl-sn-glycerol 3-phosphate + acyl carrier protein  (cytoplasm)
   Genes: WP_014534476.1 or (HPSAT_RS07095 and HPSAT_RS00965)

38. 1-tetradecanoyl-sn-glycerol 3-phosphate O-acyltransferase (n-C14:0), EC 2.3.1.51
   1-tetradecanoyl-sn-glycerol 3-phosphate + Myristoyl-ACP (n-C14:0ACP) -> acyl carrier protein + 1,2-ditetradecanoyl-sn-glycerol 3-phosphate  (cytoplasm)
   Genes: HPSAT_RS06365 or WP_000841264.1

39. glycerol-3-phosphate acyltransferase (C14:1), EC 2.3.1.15
   Glycerol 3-phosphate + cis-tetradec-7-enoyl-[acyl-carrier protein] (n-C14:1) -> 1-tetradec-7-enoyl-sn-glycerol 3-phosphate + acyl carrier protein  (cytoplasm)
   Genes: WP_014534476.1 or (HPSAT_RS07095 and HPSAT_RS00965)

40. 1-tetradec-7-enoyl-sn-glycerol 3-phosphate O-acyltransferase (n-C14:1), EC 2.3.1.51
   1-tetradec-7-enoyl-sn-glycerol 3-phosphate + cis-tetradec-7-enoyl-[acyl-carrier protein] (n-C14:1) -> acyl carrier protein + 1,2-ditetradec-7-enoyl-sn-glycerol 3-phosphate  (cytoplasm)
   Genes: WP_000841264.1 or HPSAT_RS06365

41. CDP-diacylglycerol synthetase (n-C14:1), EC 2.7.7.41
   CTP + H+ + 1,2-ditetradec-7-enoyl-sn-glycerol 3-phosphate -> CDP-1,2-ditetradec-7-enoylglycerol + Diphosphate  (cytoplasm)
   Genes: WP_000656911.1 or HPSAT_RS01035

42. CDP-Diacylglycerol pyrophostatase (n-C14:1), EC 3.6.1.26
   CDP-1,2-ditetradec-7-enoylglycerol + H2O -> CMP + 2 H+ + 1,2-ditetradec-7-enoyl-sn-glycerol 3-phosphate  (cytoplasm)
   Genes: HPSAT_RS02335

43. Phosphatidylglycerol synthase (n-C14:1), EC 2.7.8.5
   CDP-1,2-ditetradec-7-enoylglycerol + Glycerol 3-phosphate -> CMP + H+ + Phosphatidylglycerophosphate (ditetradec-7-enoyl, n-C14:1)  (cytoplasm)
   Genes: HPSAT_RS02120 or WP_014534388.1

44. phosphatidylglycerol phosphate phosphatase (n-C14:1), EC 3.1.3.27
   H2O + Phosphatidylglycerophosphate (ditetradec-7-enoyl, n-C14:1) -> Phosphatidylglycerol (ditetradec-7-enoyl, n-C14:1) + phosphate  (cytoplasm)
   Genes: WP_001032175.1 or HPSAT_RS03050

45. Phosphatidylserine syntase (n-C14:1), EC 2.7.8.8
   CDP-1,2-ditetradec-7-enoylglycerol + L-serine -> CMP + H+ + phosphatidylserine (ditetradec-7-enoyl, n-C14:1)  (cytoplasm)
   Genes: WP_001122208.1 or HPSAT_RS01845

46. glycerol-3-phosphate acyltransferase (C16:0), EC 2.3.1.15
   Glycerol 3-phosphate + Palmitoyl-ACP (n-C16:0ACP) -> 1-hexadecanoyl-sn-glycerol 3-phosphate + acyl carrier protein  (cytoplasm)
   Genes: WP_014534476.1 or (HPSAT_RS07095 and HPSAT_RS00965)

47. palmitoyl-1-acylglycerol-3-phosphate O-acyltransferase, EC 2.3.1.51
   1-hexadecanoyl-sn-glycerol 3-phosphate + Palmitoyl-CoA (n-C16:0CoA) -> CoA + 1,2-dihexadecanoyl-sn-glycerol 3-phosphate  (cytoplasm)
   Genes: WP_000841264.1 or HPSAT_RS06365

48. CDP-diacylglycerol synthetase (n-C16:0), EC 2.7.7.41
   CTP + H+ + 1,2-dihexadecanoyl-sn-glycerol 3-phosphate -> CDP-1,2-dihexadecanoylglycerol + Diphosphate  (cytoplasm)
   Genes: WP_000656911.1 or HPSAT_RS01035

49. CDP-Diacylglycerol pyrophostatase (n-C16:0), EC 3.6.1.26
   CDP-1,2-dihexadecanoylglycerol + H2O -> CMP + 2 H+ + 1,2-dihexadecanoyl-sn-glycerol 3-phosphate  (cytoplasm)
   Genes: HPSAT_RS02335

50. Phosphatidylglycerol synthase (n-C16:0), EC 2.7.8.5
   CDP-1,2-dihexadecanoylglycerol + Glycerol 3-phosphate -> CMP + H+ + Phosphatidylglycerophosphate (dihexadecanoyl, n-C16:0)  (cytoplasm)
   Genes: HPSAT_RS02120 or WP_014534388.1

51. phosphatidylglycerol phosphate phosphatase (n-C16:0), EC 3.1.3.27
   H2O + Phosphatidylglycerophosphate (dihexadecanoyl, n-C16:0) -> Phosphatidylglycerol (dihexadecanoyl, n-C16:0) + phosphate  (cytoplasm)
   Genes: WP_001032175.1 or HPSAT_RS03050

52. Phosphatidylserine syntase (n-C16:0), EC 2.7.8.8
   CDP-1,2-dihexadecanoylglycerol + L-serine -> CMP + H+ + phosphatidylserine (dihexadecanoyl, n-C16:0)  (cytoplasm)
   Genes: HPSAT_RS01845 or WP_001122208.1

53. 1-hexadecanoyl-sn-glycerol 3-phosphate O-acyltransferase (n-C16:0), EC 2.3.1.51
   1-hexadecanoyl-sn-glycerol 3-phosphate + Palmitoyl-ACP (n-C16:0ACP) -> acyl carrier protein + 1,2-dihexadecanoyl-sn-glycerol 3-phosphate  (cytoplasm)
   Genes: HPSAT_RS06365 or WP_000841264.1

54. glycerol-3-phosphate acyltransferase (C16:1), EC 2.3.1.15
   Glycerol 3-phosphate + cis-hexadec-9-enoyl-[acyl-carrier protein] (n-C16:1) -> 1-hexadec-9-enoyl-sn-glycerol 3-phosphate + acyl carrier protein  (cytoplasm)
   Genes: WP_014534476.1 or (HPSAT_RS07095 and HPSAT_RS00965)

55. 1-hexadec-7-enoyl-sn-glycerol 3-phosphate O-acyltransferase (n-C16:1), EC 2.3.1.51
   1-hexadec-9-enoyl-sn-glycerol 3-phosphate + cis-hexadec-9-enoyl-[acyl-carrier protein] (n-C16:1) -> acyl carrier protein + 1,2-dihexadec-9-enoyl-sn-glycerol 3-phosphate  (cytoplasm)
   Genes: WP_000841264.1 or HPSAT_RS06365

56. CDP-diacylglycerol synthetase (n-C16:1), EC 2.7.7.41
   CTP + H+ + 1,2-dihexadec-9-enoyl-sn-glycerol 3-phosphate -> CDP-1,2-dihexadec-9-enoylglycerol + Diphosphate  (cytoplasm)
   Genes: HPSAT_RS01035 or WP_000656911.1

57. CDP-Diacylglycerol pyrophostatase (n-C16:1), EC 3.6.1.26
   CDP-1,2-dihexadec-9-enoylglycerol + H2O -> CMP + 2 H+ + 1,2-dihexadec-9-enoyl-sn-glycerol 3-phosphate  (cytoplasm)
   Genes: HPSAT_RS02335

58. Phosphatidylglycerol synthase (n-C16:1), EC 2.7.8.5
   CDP-1,2-dihexadec-9-enoylglycerol + Glycerol 3-phosphate -> CMP + H+ + Phosphatidylglycerophosphate (dihexadec-9-enoyl, n-C16:1)  (cytoplasm)
   Genes: WP_014534388.1 or HPSAT_RS02120

59. phosphatidylglycerol phosphate phosphatase (n-C16:1), EC 3.1.3.27
   H2O + Phosphatidylglycerophosphate (dihexadec-9-enoyl, n-C16:1) -> Phosphatidylglycerol (dihexadec-9-enoyl, n-C16:1) + phosphate  (cytoplasm)
   Genes: WP_001032175.1 or HPSAT_RS03050

60. Phosphatidylserine syntase (n-C16:1), EC 2.7.8.8
   CDP-1,2-dihexadec-9-enoylglycerol + L-serine -> CMP + H+ + phosphatidylserine (dihexadec-9-enoyl, n-C16:1)  (cytoplasm)
   Genes: WP_001122208.1 or HPSAT_RS01845

61. glycerol-3-phosphate acyltransferase (C18:0), EC 2.3.1.15
   Glycerol 3-phosphate + Octadecanoyl-ACP (n-C18:0ACP) -> 1-octadecanoyl-sn-glycerol 3-phosphate + acyl carrier protein  (cytoplasm)
   Genes: WP_014534476.1 or (HPSAT_RS00965 and HPSAT_RS07095)

62. 1-octadecanoyl-sn-glycerol 3-phosphate O-acyltransferase (n-C18:0), EC 2.3.1.51
   1-octadecanoyl-sn-glycerol 3-phosphate + Octadecanoyl-ACP (n-C18:0ACP) -> acyl carrier protein + 1,2-dioctadecanoyl-sn-glycerol 3-phosphate  (cytoplasm)
   Genes: WP_000841264.1 or HPSAT_RS06365

63. glycerol-3-phosphate acyltransferase (C18:1), EC 2.3.1.15
   Glycerol 3-phosphate + cis-octadec-11-enoyl-[acyl-carrier protein] (n-C18:1) -> 1-octadec-11-enoyl-sn-glycerol 3-phosphate + acyl carrier protein  (cytoplasm)
   Genes: WP_014534476.1 or (HPSAT_RS07095 and HPSAT_RS00965)

64. 1-octadec-7-enoyl-sn-glycerol 3-phosphate O-acyltransferase (n-C18:1), EC 2.3.1.51
   1-octadec-11-enoyl-sn-glycerol 3-phosphate + cis-octadec-11-enoyl-[acyl-carrier protein] (n-C18:1) -> acyl carrier protein + 1,2-dioctadec-11-enoyl-sn-glycerol 3-phosphate  (cytoplasm)
   Genes: HPSAT_RS06365 or WP_000841264.1

65. CDP-diacylglycerol synthetase (n-C18:1), EC 2.7.7.41
   CTP + H+ + 1,2-dioctadec-11-enoyl-sn-glycerol 3-phosphate -> CDP-1,2-dioctadec-11-enoylglycerol + Diphosphate  (cytoplasm)
   Genes: HPSAT_RS01035 or WP_000656911.1

66. CDP-Diacylglycerol pyrophostatase (n-C18:1), EC 3.6.1.26
   CDP-1,2-dioctadec-11-enoylglycerol + H2O -> CMP + 2 H+ + 1,2-dioctadec-11-enoyl-sn-glycerol 3-phosphate  (cytoplasm)
   Genes: HPSAT_RS02335

67. Phosphatidylglycerol synthase (n-C18:1), EC 2.7.8.5
   CDP-1,2-dioctadec-11-enoylglycerol + Glycerol 3-phosphate -> CMP + H+ + Phosphatidylglycerophosphate (dioctadec-11-enoyl, n-C18:1)  (cytoplasm)
   Genes: HPSAT_RS02120 or WP_014534388.1

68. phosphatidylglycerol phosphate phosphatase (n-C18:1), EC 3.1.3.27
   H2O + Phosphatidylglycerophosphate (dioctadec-11-enoyl, n-C18:1) -> Phosphatidylglycerol (dioctadec-11-enoyl, n-C18:1) + phosphate  (cytoplasm)
   Genes: WP_001032175.1 or HPSAT_RS03050

69. Phosphatidylserine syntase (n-C18:1), EC 2.7.8.8
   CDP-1,2-dioctadec-11-enoylglycerol + L-serine -> CMP + H+ + phosphatidylserine (dioctadec-11-enoyl, n-C18:1)  (cytoplasm)
   Genes: HPSAT_RS01845 or WP_001122208.1

70. anteisopentadecanoyl-glycerol-3-phosphate O-acyltransferase, EC 2.3.1.15
   fa4coa,Anteiso-C15:0 CoA Anteisopentadecanoyl-CoA + Glycerol 3-phosphate + H+ -> 1-anteisopentadecanoyl-sn-glycerol 3-phosphate (12-methyl-tetradecanoyl, anteiso-C15) + CoA  (cytoplasm)
   Genes: WP_014534476.1 or (HPSAT_RS00965 and HPSAT_RS07095)

71. anteisopentadecanoyl-1-acylglycerol-3-phosphate O-acyltransferase, EC 2.3.1.51
   1-anteisopentadecanoyl-sn-glycerol 3-phosphate (12-methyl-tetradecanoyl, anteiso-C15) + fa4coa,Anteiso-C15:0 CoA Anteisopentadecanoyl-CoA -> CoA + H+ + 1,2-dianteisopentadecanoyl-sn-glycerol 3-phosphate (12-methyl-tetradecanoyl, anteiso-C15)  (cytoplasm)
   Genes: HPSAT_RS06365 or WP_000841264.1

72. anteisopentadecanoyl-phosphatidate cytidylyltransferase, EC 2.7.7.41
   CTP + H+ + 1,2-dianteisopentadecanoyl-sn-glycerol 3-phosphate (12-methyl-tetradecanoyl, anteiso-C15) -> CDP-1,2-dianteisopentadecanoylglycerol (12-methyl-tetradecanoyl, anteiso-C15) + Diphosphate  (cytoplasm)
   Genes: HPSAT_RS01035 or WP_000656911.1

73. anteisopentadecanoyl-CDPdiacylglycerolsn-glycerol-3-phosphate 3-phosphatidyltransferase, EC 2.7.8.5
   CDP-1,2-dianteisopentadecanoylglycerol (12-methyl-tetradecanoyl, anteiso-C15) + Glycerol 3-phosphate -> CMP + H+ + Phosphatidylglycerophosphate (12-methyl-tetradecanoyl, anteiso-C15)  (cytoplasm)
   Genes: WP_014534388.1 or HPSAT_RS02120

74. anteisopentadecanoyl-Phosphatidylglycerophosphate phosphohydrolase, EC 3.1.3.27
   H2O + Phosphatidylglycerophosphate (12-methyl-tetradecanoyl, anteiso-C15) -> Phosphatidylglycerol (12-methyl-tetradecanoyl, anteiso-C15) + phosphate  (cytoplasm)
   Genes: HPSAT_RS03050 or WP_001032175.1

75. anteisopentadecanoyl-CDPdiacylglycerol-serine O-phosphatidyltransferase, EC 2.7.8.8
   CDP-1,2-dianteisopentadecanoylglycerol (12-methyl-tetradecanoyl, anteiso-C15) + L-serine -> CMP + H+ + Phosphatidylserine (12-methyl-tetradecanoyl, anteiso-C15)  (cytoplasm)
   Genes: HPSAT_RS01845 or WP_001122208.1

76. anteisoheptadecanoyl-glycerol-3-phosphate O-acyltransferase, EC 2.3.1.15
   fa12coa,Anteiso-C17:0 CoA Anteisoheptadecanoyl-CoA + Glycerol 3-phosphate -> 1-anteisoheptadecanoyl-sn-glycerol 3-phosphate (14-methyl-hexadecanoyl, anteiso-C17) + CoA  (cytoplasm)
   Genes: WP_014534476.1 or (HPSAT_RS00965 and HPSAT_RS07095)

77. anteisoheptadecanoyl-1-acylglycerol-3-phosphate O-acyltransferase, EC 2.3.1.51
   1-anteisoheptadecanoyl-sn-glycerol 3-phosphate (14-methyl-hexadecanoyl, anteiso-C17) + fa12coa,Anteiso-C17:0 CoA Anteisoheptadecanoyl-CoA -> CoA + 1,2-dianteisoheptadecanoyl-sn-glycerol 3-phosphate (14-methyl-hexadecanoyl, anteiso-C17)  (cytoplasm)
   Genes: HPSAT_RS06365 or WP_000841264.1

78. anteisoheptadecanoyl-phosphatidate cytidylyltransferase, EC 2.7.7.41
   CTP + H+ + 1,2-dianteisoheptadecanoyl-sn-glycerol 3-phosphate (14-methyl-hexadecanoyl, anteiso-C17) -> CDP-1,2-dianteisoheptadecanoylglycerol (14-methyl-hexadecanoyl, anteiso-C17) + Diphosphate  (cytoplasm)
   Genes: WP_000656911.1 or HPSAT_RS01035

79. anteisoheptadecanoyl-CDPdiacylglycerolsn-glycerol-3-phosphate 3-phosphatidyltransferase, EC 2.7.8.5
   CDP-1,2-dianteisoheptadecanoylglycerol (14-methyl-hexadecanoyl, anteiso-C17) + Glycerol 3-phosphate -> CMP + H+ + Phosphatidylglycerophosphate (14-methyl-hexadecanoyl, anteiso-C17)  (cytoplasm)
   Genes: HPSAT_RS02120 or WP_014534388.1

80. anteisoheptadecanoyl-Phosphatidylglycerophosphate phosphohydrolase, EC 3.1.3.27
   H2O + Phosphatidylglycerophosphate (14-methyl-hexadecanoyl, anteiso-C17) -> Phosphatidylglycerol (14-methyl-hexadecanoyl, anteiso-C17) + phosphate  (cytoplasm)
   Genes: HPSAT_RS03050 or WP_001032175.1

81. anteisoheptadecanoyl-CDPdiacylglycerol-serine O-phosphatidyltransferase, EC 2.7.8.8
   CDP-1,2-dianteisoheptadecanoylglycerol (14-methyl-hexadecanoyl, anteiso-C17) + L-serine -> CMP + H+ + Phosphatidylserine (14-methyl-hexadecanoyl, anteiso-C17)  (cytoplasm)
   Genes: WP_001122208.1 or HPSAT_RS01845

82. anteisoheptadecanoyl-phosphatidylserine decarboxylase, EC 4.1.1.65
   H+ + Phosphatidylserine (14-methyl-hexadecanoyl, anteiso-C17) -> CO2 + Phosphatidylethanolamine (14-methyl-hexadecanoyl, anteiso-C17)  (cytoplasm)

83. isotetradecanoyl-glycerol-3-phosphate O-acyltransferase, EC 2.3.1.15
   Glycerol 3-phosphate + H+ + fa1coa,Iso-C14:0 CoA Isotetradecanoyl-CoA -> 1-isotetradecanoyl-sn-glycerol 3-phosphate (12-methyl-tridecanoyl, iso-C14) + CoA  (cytoplasm)
   Genes: WP_014534476.1 or (HPSAT_RS00965 and HPSAT_RS07095)

84. isotetradecanoyl-1-acylglycerol-3-phosphate O-acyltransferase, EC 2.3.1.51
   1-isotetradecanoyl-sn-glycerol 3-phosphate (12-methyl-tridecanoyl, iso-C14) + fa1coa,Iso-C14:0 CoA Isotetradecanoyl-CoA -> CoA + H+ + 1,2-diisotetradecanoyl-sn-glycerol 3-phosphate (12-methyl-tridecanoyl, iso-C14)  (cytoplasm)
   Genes: WP_000841264.1 or HPSAT_RS06365

85. isotetradecanoyl-phosphatidate cytidylyltransferase, EC 2.7.7.41
   CTP + H+ + 1,2-diisotetradecanoyl-sn-glycerol 3-phosphate (12-methyl-tridecanoyl, iso-C14) -> CDP-1,2-diisotetradecanoylglycerol (12-methyl-tridecanoyl, iso-C14) + Diphosphate  (cytoplasm)
   Genes: WP_000656911.1 or HPSAT_RS01035

86. isotetradecanoyl-CDPdiacylglycerolsn-glycerol-3-phosphate 3-phosphatidyltransferase, EC 2.7.8.5
   CDP-1,2-diisotetradecanoylglycerol (12-methyl-tridecanoyl, iso-C14) + Glycerol 3-phosphate -> CMP + H+ + Phosphatidylglycerophosphate (12-methyltridecanoyl, iso-C14)  (cytoplasm)
   Genes: WP_014534388.1 or HPSAT_RS02120

87. isotetradecanoyl-Phosphatidylglycerophosphate phosphohydrolase, EC 3.1.3.27
   H2O + Phosphatidylglycerophosphate (12-methyltridecanoyl, iso-C14) -> Phosphatidylglycerol (12-methyltridecanoyl, iso-C14) + phosphate  (cytoplasm)
   Genes: WP_001032175.1 or HPSAT_RS03050

88. isotetradecanoyl-CDPdiacylglycerol-serine O-phosphatidyltransferase, EC 2.7.8.8
   CDP-1,2-diisotetradecanoylglycerol (12-methyl-tridecanoyl, iso-C14) + L-serine -> CMP + H+ + Phosphatidylserine (12-methyl-tridecanoyl, iso-C14)  (cytoplasm)
   Genes: HPSAT_RS01845 or WP_001122208.1

89. isopentadecanoyl-glycerol-3-phosphate O-acyltransferase, EC 2.3.1.15
   Glycerol 3-phosphate + H+ + fa3coa,Iso-C15:0 CoA Isopentadecanoyl-CoA -> 1-isopentadecanoyl-sn-glycerol 3-phosphate (13-methyl-tetradecanoyl, iso-C15) + CoA  (cytoplasm)
   Genes: WP_014534476.1 or (HPSAT_RS07095 and HPSAT_RS00965)

90. isopentadecanoyl-1-acylglycerol-3-phosphate O-acyltransferase, EC 2.3.1.51
   1-isopentadecanoyl-sn-glycerol 3-phosphate (13-methyl-tetradecanoyl, iso-C15) + fa3coa,Iso-C15:0 CoA Isopentadecanoyl-CoA -> CoA + H+ + 1,2-diisopentadecanoyl-sn-glycerol 3-phosphate (13-methyl-tetradecanoyl, iso-C15)  (cytoplasm)
   Genes: WP_000841264.1 or HPSAT_RS06365

91. isopentadecanoyl-phosphatidate cytidylyltransferase, EC 2.7.7.41
   CTP + H+ + 1,2-diisopentadecanoyl-sn-glycerol 3-phosphate (13-methyl-tetradecanoyl, iso-C15) -> CDP-1,2-diisopentadecanoylglycerol (13-methyl-tetradecanoyl, iso-C15) + Diphosphate  (cytoplasm)
   Genes: HPSAT_RS01035 or WP_000656911.1

92. isopentadecanoyl-CDPdiacylglycerolsn-glycerol-3-phosphate 3-phosphatidyltransferase, EC 2.7.8.5
   CDP-1,2-diisopentadecanoylglycerol (13-methyl-tetradecanoyl, iso-C15) + Glycerol 3-phosphate -> CMP + H+ + Phosphatidylglycerophosphate (13-methyltetradecanoyl, iso-C15)  (cytoplasm)
   Genes: WP_014534388.1 or HPSAT_RS02120

93. isopentadecanoyl-Phosphatidylglycerophosphate phosphohydrolase, EC 3.1.3.27
   H2O + Phosphatidylglycerophosphate (13-methyltetradecanoyl, iso-C15) -> Phosphatidylglycerol (13-methyltetradecanoyl, iso-C15) + phosphate  (cytoplasm)
   Genes: WP_001032175.1 or HPSAT_RS03050

94. isopentadecanoyl-CDPdiacylglycerol-serine O-phosphatidyltransferase, EC 2.7.8.8
   CDP-1,2-diisopentadecanoylglycerol (13-methyl-tetradecanoyl, iso-C15) + L-serine -> CMP + H+ + Phosphatidylserine (13-methyl-tetradecanoyl, iso-C15)  (cytoplasm)
   Genes: HPSAT_RS01845 or WP_001122208.1

95. isohexadecanoyl-glycerol-3-phosphate O-acyltransferase, EC 2.3.1.15
   Glycerol 3-phosphate + H+ + fa6coa,Iso-C16:0 CoA Isohexadecanoyl-CoA -> 1-isohexadecanoyl-sn-glycerol 3-phosphate (14-methyl-pentadecanoyl, iso-C16) + CoA  (cytoplasm)
   Genes: WP_014534476.1 or (HPSAT_RS07095 and HPSAT_RS00965)

96. isohexadecanoyl-1-acylglycerol-3-phosphate O-acyltransferase, EC 2.3.1.51
   1-isohexadecanoyl-sn-glycerol 3-phosphate (14-methyl-pentadecanoyl, iso-C16) + fa6coa,Iso-C16:0 CoA Isohexadecanoyl-CoA -> CoA + H+ + 1,2-diisohexadecanoyl-sn-glycerol 3-phosphate (14-methyl-pentadecanoyl, iso-C16)  (cytoplasm)
   Genes: HPSAT_RS06365 or WP_000841264.1

97. isohexadecanoyl-phosphatidate cytidylyltransferase, EC 2.7.7.41
   CTP + H+ + 1,2-diisohexadecanoyl-sn-glycerol 3-phosphate (14-methyl-pentadecanoyl, iso-C16) -> CDP-1,2-diisohexadecanoylglycerol (14-methyl-pentadecanoyl, iso-C16) + Diphosphate  (cytoplasm)
   Genes: HPSAT_RS01035 or WP_000656911.1

98. isohexadecanoyl-CDPdiacylglycerolsn-glycerol-3-phosphate 3-phosphatidyltransferase, EC 2.7.8.5
   CDP-1,2-diisohexadecanoylglycerol (14-methyl-pentadecanoyl, iso-C16) + Glycerol 3-phosphate -> CMP + H+ + Phosphatidylglycerophosphate (14-methylpentadecanoyl, iso-C16)  (cytoplasm)
   Genes: WP_014534388.1 or HPSAT_RS02120

99. isohexadecanoyl-Phosphatidylglycerophosphate phosphohydrolase, EC 3.1.3.27
   H2O + Phosphatidylglycerophosphate (14-methylpentadecanoyl, iso-C16) -> Phosphatidylglycerol (14-methylpentadecanoyl, iso-C16) + phosphate  (cytoplasm)
   Genes: HPSAT_RS03050 or WP_001032175.1

100. isohexadecanoyl-CDPdiacylglycerol-serine O-phosphatidyltransferase, EC 2.7.8.8
   CDP-1,2-diisohexadecanoylglycerol (14-methyl-pentadecanoyl, iso-C16) + L-serine -> CMP + H+ + Phosphatidylserine (14-methyl-pentadecanoyl, iso-C16)  (cytoplasm)
   Genes: WP_001122208.1 or HPSAT_RS01845

101. isoheptadecanoyl-glycerol-3-phosphate O-acyltransferase, EC 2.3.1.15
   Glycerol 3-phosphate + fa11coa, Iso-C17:0 CoA Isoheptadecanoyl-CoA -> 1-isoheptadecanoyl-sn-glycerol 3-phosphate (15-methyl-hexadecanoyl, iso-C17) + CoA  (cytoplasm)
   Genes: WP_014534476.1 or (HPSAT_RS07095 and HPSAT_RS00965)

102. isoheptadecanoyl-1-acylglycerol-3-phosphate O-acyltransferase, EC 2.3.1.51
   1-isoheptadecanoyl-sn-glycerol 3-phosphate (15-methyl-hexadecanoyl, iso-C17) + fa11coa, Iso-C17:0 CoA Isoheptadecanoyl-CoA -> CoA + 1,2-diisoheptadecanoyl-sn-glycerol 3-phosphate (15-methyl-hexadecanoyl, iso-C17)  (cytoplasm)
   Genes: WP_000841264.1 or HPSAT_RS06365

103. isoheptadecanoyl-phosphatidate cytidylyltransferase, EC 2.7.7.41
   CTP + H+ + 1,2-diisoheptadecanoyl-sn-glycerol 3-phosphate (15-methyl-hexadecanoyl, iso-C17) -> CDP-1,2-diisoheptadecanoylglycerol (15-methyl-hexadecanoyl, iso-C17) + Diphosphate  (cytoplasm)
   Genes: HPSAT_RS01035 or WP_000656911.1

104. isoheptadecanoyl-CDPdiacylglycerolsn-glycerol-3-phosphate 3-phosphatidyltransferase, EC 2.7.8.5
   CDP-1,2-diisoheptadecanoylglycerol (15-methyl-hexadecanoyl, iso-C17) + Glycerol 3-phosphate -> CMP + H+ + Phosphatidylglycerophosphate (15-methyl-hexadecanoyl, iso-C17)  (cytoplasm)
   Genes: HPSAT_RS02120 or WP_014534388.1

105. isoheptadecanoyl-Phosphatidylglycerophosphate phosphohydrolase, EC 3.1.3.27
   H2O + Phosphatidylglycerophosphate (15-methyl-hexadecanoyl, iso-C17) -> Phosphatidylglycerol (15-methyl-hexadecanoyl, iso-C17) + phosphate  (cytoplasm)
   Genes: HPSAT_RS03050 or WP_001032175.1

106. isoheptadecanoyl-CDPdiacylglycerol-serine O-phosphatidyltransferase, EC 2.7.8.8
   CDP-1,2-diisoheptadecanoylglycerol (15-methyl-hexadecanoyl, iso-C17) + L-serine -> CMP + H+ + Phosphatidylserine (15-methyl-hexadecanoyl, iso-C17)  (cytoplasm)
   Genes: HPSAT_RS01845 or WP_001122208.1

107. isoheptadecanoyl-phosphatidylserine decarboxylase, EC 4.1.1.65
   H+ + Phosphatidylserine (15-methyl-hexadecanoyl, iso-C17) -> CO2 + Phosphatidylethanolamine (15-methyl-hexadecanoyl, iso-C17)  (cytoplasm)

108. Glycerol-3-Phosphate Dehydrogenase (NAD), EC 1.1.1.94
   Glycerol 3-phosphate + NAD+ <-> Dihydroxyacetone phosphate + H+ + NADH  (cytoplasm)
   Genes: HPSAT_RS04595 or HPSAT_RS04595

109. glycerol-3-phosphate dehydrogenase (NADP), EC 1.1.1.94
   Glycerol 3-phosphate + NADP+ -> Dihydroxyacetone phosphate + H+ + NADPH  (cytoplasm)
   Genes: HPSAT_RS04595 or HPSAT_RS04595

110. glycerol-3-phosphate dehydrogenase (ubiquinone-8), EC 1.1.99.5
   Glycerol 3-phosphate + Ubiquinone-8 -> Dihydroxyacetone phosphate + Ubiquinol-8  (cytoplasm)
   Genes: WP_000401709.1

111. glycerol 3 phosphate dehydrogenase FAD irreversible
   FAD + Glycerol 3-phosphate -> Dihydroxyacetone phosphate + FADH2  (cytoplasm)
   Genes: WP_000401709.1

112. Phosphatidylserine syntase (n-C18:0), EC 2.7.8.8
   CDP-1,2-dioctadecanoylglycerol + L-serine -> CMP + H+ + phosphatidylserine (dioctadecanoyl, n-C18:0)  (cytoplasm)
   Genes: WP_001122208.1 or HPSAT_RS01845

113. Phosphatidylserine decarboxylase (n-C18:0), EC 4.1.1.65
   H+ + phosphatidylserine (dioctadecanoyl, n-C18:0) -> CO2 + phosphatidylethanolamine (dioctadecanoyl, n-C18:0)  (cytoplasm)

114. N-Acyl-L-amino-acid amidohydrolase
   N-Acyl-L-amino acid + H2O <-> R total + H+ + L-2-Amino acid  (cytoplasm)
   Genes: WP_000339232.1

115. 6-carboxyhexanoate-CoA ligase, EC 6.2.1.14
   ATP + CoA + Pimelate -> AMP + Pimeloyl-CoA + Diphosphate  (cytoplasm)

116. Choline dehydrogenase (NADP)
   Choline + NADP+ <-> betaine aldehyde + H+ + NADPH  (cytoplasm)
   Genes: HPSAT_RS05145

117. diacylglycerol kinase (n-C12:0), EC 2.7.1.107
   1,2-Diacyl-sn-glycerol (didodecanoyl, n-C12:0) + ATP -> ADP + H+ + 1,2-didodecanoyl-sn-glycerol 3-phosphate  (cytoplasm)
   Genes: WP_001279183.1 or HPSAT_RS03230

118. diacylglycerol kinase (n-C14:0), EC 2.7.1.107
   1,2-Diacyl-sn-glycerol (ditetradecanoyl, n-C14:0) + ATP -> ADP + H+ + 1,2-ditetradecanoyl-sn-glycerol 3-phosphate  (cytoplasm)
   Genes: HPSAT_RS03230 or WP_001279183.1

119. diacylglycerol kinase (n-C14:1), EC 2.7.1.107
   1,2-Diacyl-sn-glycerol (ditetradec-7-enoyl, n-C14:1) + ATP -> ADP + H+ + 1,2-ditetradec-7-enoyl-sn-glycerol 3-phosphate  (cytoplasm)
   Genes: WP_001279183.1 or HPSAT_RS03230

120. diacylglycerol kinase (n-C16:0), EC 2.7.1.107
   1,2-Diacyl-sn-glycerol (dihexadecanoyl, n-C16:0) + ATP -> ADP + H+ + 1,2-dihexadecanoyl-sn-glycerol 3-phosphate  (cytoplasm)
   Genes: HPSAT_RS03230 or WP_001279183.1

121. diacylglycerol kinase (n-C16:1), EC 2.7.1.107
   1,2-Diacyl-sn-glycerol (dihexadec-9-enoyl, n-C16:1) + ATP -> ADP + H+ + 1,2-dihexadec-9-enoyl-sn-glycerol 3-phosphate  (cytoplasm)
   Genes: HPSAT_RS03230 or WP_001279183.1

122. diacylglycerol kinase (n-C18:0), EC 2.7.1.107
   1,2-Diacyl-sn-glycerol (dioctadecanoyl, n-C18:0) + ATP -> ADP + H+ + 1,2-dioctadecanoyl-sn-glycerol 3-phosphate  (cytoplasm)
   Genes: WP_001279183.1 or HPSAT_RS03230

123. diacylglycerol kinase (n-C18:1), EC 2.7.1.107
   1,2-Diacyl-sn-glycerol (dioctadec-11-enoyl, n-C18:1) + ATP -> ADP + H+ + 1,2-dioctadec-11-enoyl-sn-glycerol 3-phosphate  (cytoplasm)
   Genes: HPSAT_RS03230 or WP_001279183.1

124. Ethanolamine-Phosphate Cytidylyltransferase, EC 2.7.7.14
   (2-Aminoethyl)phosphonate + CTP + H+ -> CMP-2-aminoethylphosphonate + Diphosphate  (cytoplasm)
   Genes: HPSAT_RS06310

125. Phosphatidylcholine:Sterol O-Acyltransferase, EC 2.3.1.43
   cholesterol + Phosphatidylcholine -> lysophosphatidylcholine + cholesterol ester  (cytoplasm)
   Genes: HPSAT_RS03705 or WP_000491855.1

126. Lysolecithin 2,3-acylmutase
   2-Acyl-Sn-Glycero-3-Phosphocholine <-> lysophosphatidylcholine  (cytoplasm)
   Genes: HPSAT_RS00345 or HPSAT_RS06020 or WP_000688349.1

127. anteisoheptadecanoyl-Diacylglycerol kinase, EC 2.7.1.107
   1,2-Dianteisoheptadecanoyl-sn-glycerol + ATP -> ADP + H+ + 1,2-dianteisoheptadecanoyl-sn-glycerol 3-phosphate (14-methyl-hexadecanoyl, anteiso-C17)  (cytoplasm)
   Genes: HPSAT_RS03230 or WP_001279183.1

128. anteisopentadecanoyl-Diacylglycerol kinase, EC 2.7.1.107
   1,2-Dianteisopentadecanoyl-sn-glycerol + ATP -> ADP + H+ + 1,2-dianteisopentadecanoyl-sn-glycerol 3-phosphate (12-methyl-tetradecanoyl, anteiso-C15)  (cytoplasm)
   Genes: WP_001279183.1 or HPSAT_RS03230

129. isoheptadecanoyl-Diacylglycerol kinase, EC 2.7.1.107
   1,2-Diisoheptadecanoyl-sn-glycerol + ATP -> ADP + H+ + 1,2-diisoheptadecanoyl-sn-glycerol 3-phosphate (15-methyl-hexadecanoyl, iso-C17)  (cytoplasm)
   Genes: HPSAT_RS03230 or WP_001279183.1

130. isohexadecanoyl-Diacylglycerol kinase, EC 2.7.1.107
   1,2-Diisohexadecanoyl-sn-glycerol + ATP -> ADP + H+ + 1,2-diisohexadecanoyl-sn-glycerol 3-phosphate (14-methyl-pentadecanoyl, iso-C16)  (cytoplasm)
   Genes: HPSAT_RS03230 or WP_001279183.1

131. isopentadecanoyl-Diacylglycerol kinase, EC 2.7.1.107
   1,2-Diisopentadecanoyl-sn-glycerol + ATP -> ADP + H+ + 1,2-diisopentadecanoyl-sn-glycerol 3-phosphate (13-methyl-tetradecanoyl, iso-C15)  (cytoplasm)
   Genes: HPSAT_RS03230 or WP_001279183.1

132. isotetradecanoyl-Diacylglycerol kinase, EC 2.7.1.107
   1,2-Diisotetradecanoyl-sn-glycerol + ATP -> ADP + H+ + 1,2-diisotetradecanoyl-sn-glycerol 3-phosphate (12-methyl-tridecanoyl, iso-C14)  (cytoplasm)
   Genes: HPSAT_RS03230 or WP_001279183.1

133. CTP:N-methylethanolamine-phosphate cytidylyltransferase
   N-methylethanolaminium phosphate(1-) + CTP + H+ <-> CDP-N-methylethanolamine + Diphosphate  (cytoplasm)
   Genes: HPSAT_RS02105

134. Phosphoethanolamine Cytidyltransferase, EC 2.7.7.14
   CTP + O-phosphonatoethanaminium(1-) + H+ -> CDP-ethanolamine(1-) + Diphosphate  (cytoplasm)
   Genes: HPSAT_RS06310

135. Alkyl Acylglycerol Phosphoethanolamine Transferase
   1-alkyl 2-acylglycerol + CDP-ethanolamine(1-) + H+ -> 1-alkyl 2-acylglycerol 3-phosphoethanolamine + CMP + H2O  (cytoplasm)
   Genes: HPSAT_RS04155 or WP_000967133.1

Genes: WP_001199057.1, HPSAT_RS00415, WP_000841264.1, HPSAT_RS06365, HPSAT_RS04155, WP_000967133.1, WP_000339232.1, HPSAT_RS02335, HPSAT_RS05145, WP_001279183.1, HPSAT_RS03230, HPSAT_RS01035, WP_000656911.1, HPSAT_RS06310, WP_014534476.1, HPSAT_RS00965, HPSAT_RS07095, HPSAT_RS04595, WP_000401709.1, HPSAT_RS03705, WP_000491855.1, HPSAT_RS00345, HPSAT_RS06020, WP_000688349.1, HPSAT_RS02105, HPSAT_RS03050, WP_001032175.1, HPSAT_RS02120, WP_014534388.1, HPSAT_RS01845, WP_001122208.1